Lipopolysaccharide Biosynthesis / Recycling in Myroides profundi
Subsystem of KBase model GCF_000833025.1, a genome-scale metabolic model of Myroides profundi. It holds 10 reactions.
The model file names no subsystems; reactions are grouped by the subsystem or pathway that their identifiers have in BiGG, VMH, KEGG or MetaCyc, so a group may be only a fragment of its pathway.

- ATP + heptosyl-heptosyl-kdo2-lipidA => ADP + 4 H+ + phospho-heptosyl-heptosyl-kdo2-lipidA in the cytosol. LPS heptose kinase I (LPS core synthesis), no gene assigned.
- ADP-L-glycero-D-manno-heptose + phospho-heptosyl-heptosyl-kdo2-lipidA => ADP + heptosyl-phospho-heptosyl-heptosyl-kdo2-lipidA in the cytosol. heptosyltransferase III (LPS core synthesis), no gene assigned.
- ATP + heptosyl-phospho-heptosyl-heptosyl-kdo2-lipidA => ADP + H+ + phospho-heptosyl-phospho-heptosyl-heptosyl-kdo2-lipidA in the cytosol. LPS heptose kinase II (LPS core synthesis), no gene assigned.
- CMP-KDO + phospho-heptosyl-phospho-heptosyl-heptosyl-kdo2-lipidA => CMP + H+ + kdo-phospho-heptosyl-phospho-heptosyl-heptosyl-kdo2-lipidA in the cytosol. 3-deoxy-D-manno-octulosonic acid transferase III (LPS core biosynthesis), no gene assigned.
- 4 H+ + dTDP-rhamnose + kdo-phospho-heptosyl-phospho-heptosyl-heptosyl-kdo2-lipidA => dTDP + inner core oligosaccharide lipid A in the cytosol. rhamnosyltransferase I (LPS core biosynthesis), no gene assigned.
- UDP-glucose + inner core oligosaccharide lipid A => UDP + 4 H+ + glucosyl-inner core oligosaccharide lipid A in the cytosol. glucosyltransferase I (LPS core synthesis), no gene assigned.
- UDP-glucose + glucosyl-inner core oligosaccharide lipid A => UDP + galactosyl-glucosyl-inner core oligosaccharide lipid A in the cytosol. galactosyltransferase I (LPS core synthesis), no gene assigned.
- UDP-glucose + galactosyl-glucosyl-inner core oligosaccharide lipid A => UDP + glucosyl-galactosyl-glucosyl-inner core oligosaccharide lipid A in the cytosol. glucosyltransferase II (LPS core synthesis), no gene assigned.
- UDP-glucose + glucosyl-galactosyl-glucosyl-inner core oligosaccharide lipid A => UDP + glucosyl-glucosyl-galactosyl-glucosyl-inner core oligosaccharide lipid A in the cytosol. glucosyltransferase III (LPS core synthesis), no gene assigned.
- ADP-L-glycero-D-manno-heptose + glucosyl-glucosyl-galactosyl-glucosyl-inner core oligosaccharide lipid A => ADP + core oligosaccharide lipid A in the cytosol. heptosyltransferase IV (LPS core synthesis), no gene assigned.